One subsystem of Bifidobacterium_18 (cgj-tang/MAMBO_MCMC_run), a genome-scale metabolic model of an organism or community that the file does not name: 4 reactions and 5 genes.
The model file names no subsystems; reactions are grouped by the subsystem or pathway that their identifiers have in BiGG, VMH, KEGG or MetaCyc, so a group may be only a fragment of its pathway.

reaction | equation | compartment | EC | gene rule | PMID
Acetyl-CoA:formate C-acetyltransferase | Acetyl-CoA + Formate ⇌ CoA + Pyruvate | cytosol_0 | 2.3.1.54 | (kb|g.3517.peg.993) or (kb|g.3517.peg.466) | -
(S)-Lactate:ferricytochrome-c 2-oxidoreductase | 2 Cytochrome c3+ + L-Lactate ⇌ Pyruvate + 2 H+ + 2 Cytochrome c2+ | cytosol_0 | 1.1.2.3 | kb|g.3517.peg.282 | -
Orthophosphate:oxaloacetate carboxyl-lyase (phosphorylating) | Phosphate + Oxaloacetate + 2 H+ ⇌ H2O + CO2 + Phosphoenolpyruvate | cytosol_0 | 4.1.1.31 | kb|g.3517.peg.1946 | -
(S)-Malate:NADP+ oxidoreductase(oxaloacetate-decarboxylating) | NAD + L-Malate → NADH + CO2 + Pyruvate | cytosol_0 | 1.1.1.38, 1.1.1.39 | kb|g.3517.peg.859 | -

Subsystem: Pyruvate metabolism